Methane metabolism in Staphylococcus lugdunensis HKU09-01
Subsystem of 698737.3 (emmamglass/PATHGENN), a genome-scale metabolic model of Staphylococcus lugdunensis HKU09-01. It holds 10 reactions and 11 genes.
The model file names no subsystems; reactions are grouped by the subsystem or pathway that their identifiers have in BiGG, VMH, KEGG or MetaCyc, so a group may be only a fragment of its pathway.
Identifiers like slg:SLGD_00388 are KEGG genes, often of other species, which seem to stand in for this genome's matching genes.

1. Fructose-Bisphosphate Aldolase, Putative, EC 4.1.2.13
   Glyceraldehyde3-phosphate + Glycerone-phosphate ⇌ D-fructose-1,6-bisphosphate  (cytosol)
   Genes: slg:SLGD_00388 or slg:SLGD_00899

2. Phosphofructokinase, EC 2.7.1.11
   ATP + D-fructose-6-phosphate ⇌ ADP + H+ + D-fructose-1,6-bisphosphate  (cytosol)
   Genes: slg:SLGD_01231

3. Fructose-1,6-Bisphosphatase, Putative / D-Fructose-1,6-Bisphosphate 1-Phosphohydrolase, Putative / Fbpase, Putative, EC 3.1.3.11
   H2O + D-fructose-1,6-bisphosphate ⇌ Phosphate + D-fructose-6-phosphate  (cytosol)
   Genes: slg:SLGD_00492

4. D-Arabino-Hex-3-Ulose-6-Phosphate Isomerase, EC 5.3.1.27
   D-arabino-6-Phospho-hex-3-ulose ⇌ D-fructose-6-phosphate  (cytosol)
   Genes: meth:MBMB1_0100 or slg:SLGD_02314

5. S-FORMYLGLUTATHIONE-HYDROLASE-RXN, EC 3.1.2.12
   S-Formylglutathione + H2O ⇌ GSH + Formate + H+  (cytosol)
   Genes: pgi:PG_0425

6. 5,10-methylenetetrahydromethanopterin:glycine hydroxymethyltransferase, EC 2.1.2.-, 2.1.2.1
   H4MPT + L-Serine ⇌ 5,10-Methylenetetrahydromethanopterin + H2O + Glycine  (cytosol)
   Genes: slg:SLGD_00911

7. Methylamine:L-glutamate N-methyltransferase, EC 2.1.1.21
   Methanamine + L-Glutamate ⇌ N-Methyl-L-glutamate + NH3  (cytosol)
   Genes: gah:GAH_01669

8. (2S)-Lactyl-2-Diphospho-5'-Guanosine:7,8-Didemethyl-8-Hydroxy-5-Deazariboflavin Lactylphosphotransferase, EC 2.7.8.28
   7,8-didemethyl-8-hydroxy-5-deazariboflavin + lactyl-(2)-diphospho-(5')-guanosine → 10-[(2S,3S,4R)-5-{[(1S)-1-carboxylatoethyl phosphonato]oxy}-2,3,4-trihydroxypentyl]-8-hydroxy- 2,4-dioxo-2H,3H,4H,10H-pyrimido[4,5-b]quinolin-3-ide + H+ + GMP  (cytosol)
   Genes: niw:Nisw_01780

9. L-glutamate:coenzyme F420-0 ligase (GDP-forming), EC 6.3.2.31
   10-[(2S,3S,4R)-5-{[(1S)-1-carboxylatoethyl phosphonato]oxy}-2,3,4-trihydroxypentyl]-8-hydroxy- 2,4-dioxo-2H,3H,4H,10H-pyrimido[4,5-b]quinolin-3-ide + L-Glutamate + GTP → Coenzyme F420-1 + Phosphate + GDP + H+  (cytosol)
   Genes: fsy:FsymDg_1076

10. L-glutamate:coenzyme F420-1 ligase (GDP-forming), EC 6.3.2.34
   Coenzyme F420-1 + L-Glutamate + GTP → Coenzyme F420 + Phosphate + GDP + H+  (cytosol)
   Genes: fsy:FsymDg_1076